AGORA2 Streptococcus sobrinus TCI 53: Cholesterol metabolism
Organism: Streptococcus sobrinus TCI 53
5 reactions and 1 gene.

reaction | equation | compartment | EC | gene rule | PMID
(S)-2,3-epoxysqualene synthase | lanosterol → (S)-2,3-epoxysqualene | cytosol | 5.4.99.7 | - | -
Squalene epoxidase, endoplasmic reticular (nad[c]), reversed | (S)-2,3-epoxysqualene + H2O + NAD+ → H+ + NADH + O2 + squalene | cytosol | 1.14.13.132 | - | -
Farnesyl diphosphate synthase | NADP+ + 2 Diphosphate + squalene → 2 Farnesyl diphosphate + H+ + NADPH | cytosol | 2.5.1.21 | - | -
Farnesyltranstransferase (Trans, Trans, Cis-Geranylgeranyl Diphosphate-Generating) | Farnesyl diphosphate + Isopentenyl diphosphate → Diphosphate + trans,trans,cis-Geranylgeranyl diphosphate | cytosol | 2.5.1.- | K15_RS0102620 | -
(R)-Mevalonate:NADP+ Oxidoreductase (Coa Acylating) | CoA + (R)-mevalonate + 2 NADP+ ⇌ 2 H+ + Hydroxymethylglutaryl-CoA + 2 NADPH | cytosol | 1.1.1.34 | - | -